One subsystem of NT5008 (franciscozorrilla/melanie_screen_GEMs), a genome-scale metabolic model of an organism or community that the file does not name: 15 reactions and 13 genes.
The model file names no subsystems; reactions are grouped by the subsystem or pathway that their identifiers have in BiGG, VMH, KEGG or MetaCyc, so a group may be only a fragment of its pathway.

reaction | equation | compartment | EC | gene rule | PMID
Acetolactate synthase | H+ + 2 Pyruvate -> (S)-2-Acetolactate + CO2 | cytosol | 2.2.1.6 | NZ_AAXG02000001_1_110 or NZ_AAXG02000001_1_111 or NZ_AAXG02000055_1_26 or (NZ_AAXG02000001_1_110 and NZ_AAXG02000001_1_111) or (NZ_AAXG02000001_1_111 and NZ_AAXG02000055_1_26) | -
Ketol-acid reductoisomerase (2,3-dihydroxy-3-methylbutanoate) | (R)-2,3-Dihydroxy-3-methylbutanoate + NADP+ <-> (S)-2-Acetolactate + H+ + NADPH | cytosol | 1.1.1.86 | NZ_AAXG02000001_1_109 | -
Dihydroxy-acid dehydratase (2,3-dihydroxy-3-methylbutanoate) | (R)-2,3-Dihydroxy-3-methylbutanoate -> 3-Methyl-2-oxobutanoate + H2O | cytosol | 4.2.1.9 | NZ_AAXG02000001_1_105 | -
2-isopropylmalate synthase | 3-Methyl-2-oxobutanoate + Acetyl-CoA + H2O -> 3-Carboxy-3-hydroxy-4-methylpentanoate + CoA + H+ | cytosol | 2.3.3.13 | NZ_AAXG02000032_1_274 | -
2-isopropylmalate hydratase | 2-Isopropylmaleate + H2O <-> 3-Carboxy-3-hydroxy-4-methylpentanoate | cytosol | 4.2.1.33 | NZ_AAXG02000013_1_114 or (NZ_AAXG02000012_1_113 and NZ_AAXG02000012_1_114) or (NZ_AAXG02000013_1_113 and NZ_AAXG02000013_1_114) | -
Valine transaminase | 2-Oxoglutarate + L-Valine <-> 3-Methyl-2-oxobutanoate + L-Glutamate | cytosol | 2.6.1.6 | NZ_AAXG02000029_1_19 | -
Isoleucine transaminase | 2-Oxoglutarate + L-Isoleucine <-> (S)-3-Methyl-2-oxopentanoate + L-Glutamate | cytosol | 2.6.1.42 | NZ_AAXG02000029_1_19 | -
Leucine transaminase | 2-Oxoglutarate + L-Leucine <-> 4-Methyl-2-oxopentanoate + L-Glutamate | cytosol | 2.6.1.67 | NZ_AAXG02000029_1_19 | -
3-isopropylmalate dehydrogenase | 3-Carboxy-2-hydroxy-4-methylpentanoate + NAD+ -> 3-Carboxy-4-methyl-2-oxopentanoate + H+ + NADH | cytosol | 1.1.1.85 | NZ_AAXG02000012_1_112 | -
2-Oxo-4-methyl-3-carboxypentanoate decarboxylation | 3-Carboxy-4-methyl-2-oxopentanoate + H+ -> 4-Methyl-2-oxopentanoate + CO2 | cytosol | 1.1.1.85 | none (spontaneous) | -
3-isopropylmalate dehydratase | 3-Carboxy-2-hydroxy-4-methylpentanoate <-> 2-Isopropylmaleate + H2O | cytosol | 4.2.1.33 | NZ_AAXG02000013_1_114 or (NZ_AAXG02000012_1_113 and NZ_AAXG02000012_1_114) or (NZ_AAXG02000013_1_113 and NZ_AAXG02000013_1_114) | -
L-threonine deaminase | L-Threonine -> 2-Oxobutanoate + Ammonium | cytosol | 4.3.1.19 | NZ_AAXG02000001_1_125 | -
2-aceto-2-hydroxybutanoate synthase | 2-Oxobutanoate + H+ + Pyruvate -> (S)-2-Aceto-2-hydroxybutanoate + CO2 | cytosol | 2.2.1.6 | NZ_AAXG02000001_1_110 or NZ_AAXG02000001_1_111 or NZ_AAXG02000055_1_26 or (NZ_AAXG02000001_1_110 and NZ_AAXG02000001_1_111) or (NZ_AAXG02000001_1_111 and NZ_AAXG02000055_1_26) | -
Ketol-acid reductoisomerase (2-Acetolactate) | (S)-2-Aceto-2-hydroxybutanoate + H+ + NADPH <-> (R)-2,3-Dihydroxy-3-methylpentanoate + NADP+ | cytosol | 1.1.1.86 | NZ_AAXG02000001_1_109 | -
Dihydroxy-acid dehydratase (2,3-dihydroxy-3-methylpentanoate) | (R)-2,3-Dihydroxy-3-methylpentanoate -> (S)-3-Methyl-2-oxopentanoate + H2O | cytosol | 4.2.1.9 | NZ_AAXG02000001_1_105 | -

Genes: NZ_AAXG02000001_1_110, NZ_AAXG02000001_1_111, NZ_AAXG02000055_1_26, NZ_AAXG02000001_1_105, NZ_AAXG02000029_1_19, NZ_AAXG02000012_1_112, NZ_AAXG02000013_1_114, NZ_AAXG02000012_1_113, NZ_AAXG02000012_1_114, NZ_AAXG02000013_1_113, NZ_AAXG02000032_1_274, NZ_AAXG02000001_1_109, NZ_AAXG02000001_1_125

Subsystem: Valine, leucine, and isoleucine metabolism